# Naphthalene degradation - Geobacillus sp. JS12
KEGG pathway gej00626
Organism: Geobacillus sp. JS12 (Prokaryotes > Bacteria > Bacilli > Geobacillus)
The steps and any description are KEGG's general ones. This genome's genes are matched to them by orthology.
Class: Metabolism > Xenobiotics biodegradation and metabolism

Reactions
- 1-Hydroxymethylnaphthalene => 1-Naphthaldehyde. 1-Hydroxymethylnaphthalene + NAD+ <=> 1-Naphthaldehyde + NADH + H+ (R06917, EC 1.1.1.1). Catalysed by S-(hydroxymethyl)glutathione dehydrogenase / alcohol dehydrogenase: A0V43_02010, A0V43_11780; alcohol dehydrogenase, propanol-preferring: A0V43_01045.
- (2-Naphthyl)methanol => 2-Naphthaldehyde. (2-Naphthyl)methanol + NAD+ <=> 2-Naphthaldehyde + NADH + H+ (R06927, EC 1.1.1.1). Catalysed by S-(hydroxymethyl)glutathione dehydrogenase / alcohol dehydrogenase: A0V43_02010, A0V43_11780; alcohol dehydrogenase, propanol-preferring: A0V43_01045.
